One subsystem of Path2Models BMID000000141520, a genome-scale metabolic model of Moraxella catarrhalis (strain RH4): 38 reactions and 34 genes.
The model assigns no subsystems; reactions are grouped by the KEGG pathway of their KEGG reaction, so a group may be only a fragment of its pathway. Arrows are two-way because the pipeline did not curate directions.

1. 2-(Nomega-L-arginino)succinate arginine-lyase (fumarate-forming), EC 4.3.2.1
   L-argininium(1+) + fumarate(2-) ⇌ (N(omega)-L-arginino)succinate(1-)  (intracellular)
   Genes: MCR_0017 or MetaCyc_GHBK_19_MONOMER
   KEGG R01086

2. L-Citrulline:L-aspartate ligase (AMP-forming), EC 6.3.4.5
   H(+) + diphosphate(3-) + AMP + (N(omega)-L-arginino)succinate(1-) ⇌ L-citrulline zwitterion + ATP + L-aspartate(1-)  (intracellular)
   Genes: MCR_1330 or MetaCyc_GHBK_1360_MONOMER
   KEGG R01954

3. Carbamoyl-phosphate:L-ornithine carbamoyltransferase, EC 2.1.3.3
   H(+) + L-citrulline zwitterion + phosphate ⇌ L-ornithinium(1+) + carbamoyl phosphate(2-)  (intracellular)
   Genes: MetaCyc_GHBK_884_MONOMER
   KEGG R01398

4. L-Arginine amidinohydrolase, EC 3.5.3.1
   H2O + L-argininium(1+) ⇌ L-ornithinium(1+) + urea  (intracellular)
   Genes: MCR_1882 or MetaCyc_GHBK_1944_MONOMER
   KEGG R00551

5. L-Ornithine:2-oxo-acid aminotransferase, EC 2.6.1.13
   L-ornithinium(1+) + 2-oxoglutarate ⇌ L-glutamic 5-semialdehyde zwitterion + L-glutamate  (intracellular)
   Genes: MCR_1881
   KEGG R00667

6. L-Glutamate 5-semialdehyde:NAD+ oxidoreductase, EC 1.5.1.12
   H2O + L-glutamic 5-semialdehyde zwitterion + NAD(+) ⇌ 2 H(+) + NADH(2-) + L-glutamate  (intracellular)
   Genes: MCR_0915
   KEGG R00245

7. L-Glutamate:NADP+ oxidoreductase (deaminating), EC 1.4.1.13, 1.4.1.2, 1.4.1.3, 1.4.1.4
   H2O + NADP(+) + L-glutamate ⇌ H(+) + NH4(+) + 2-oxoglutarate + NADPH  (intracellular)
   Genes: MCR_0442 or MetaCyc_GHBK_126_MONOMER or MetaCyc_GHBK_348_MONOMER or MetaCyc_GHBK_458_MONOMER
   KEGG R00248

8. L-glutamate:NAD+ oxidoreductase (deaminating), EC 1.4.1.2, 1.4.1.3, 1.4.1.4
   H2O + NAD(+) + L-glutamate ⇌ H(+) + NADH(2-) + NH4(+) + 2-oxoglutarate  (intracellular)
   Genes: MCR_0442
   KEGG R00243

9. N2-Acetyl-L-ornithine:2-oxoglutarate aminotransferase, EC 2.6.1.11
   2-oxoglutarate + N(2)-acetyl-L-ornithine zwitterion ⇌ 2-acetamido-5-oxopentanoate + L-glutamate  (intracellular)
   Genes: MetaCyc_GHBK_1943_MONOMER
   KEGG R02283

10. N-acetyl-L-glutamate-5-semialdehyde:NADP+ 5-oxidoreductase (phosphrylating), EC 1.2.1.38
   H(+) + N-acetyl-L-gamma-glutamyl phosphate(3-) + NADPH ⇌ 2-acetamido-5-oxopentanoate + NADP(+) + phosphate  (intracellular)
   Genes: MetaCyc_GHBK_1245_MONOMER
   KEGG R03443

11. (S)-1-pyrroline-5-carboxylate:NADP+ oxidoreductase, EC 1.5.1.12
   2 H2O + (S)-1-pyrroline-5-carboxylate + NADP(+) ⇌ H(+) + NADPH + L-glutamate  (intracellular)
   Genes: MCR_0915 or MetaCyc_GHBK_938_MONOMER
   KEGG R00708

12. L-Glutamate:ammonia ligase (ADP-forming), EC 6.3.1.2
   H(+) + L-glutamine zwitterion + ADP + phosphate ⇌ NH4(+) + ATP + L-glutamate  (intracellular)
   Genes: MCR_1090 or MetaCyc_GHBK_1114_MONOMER
   KEGG R00253

13. (S)-1-pyrroline-5-carboxylate:NAD+ oxidoreductase, EC 1.5.1.-, 1.5.1.12
   2 H2O + (S)-1-pyrroline-5-carboxylate + NAD(+) ⇌ H(+) + NADH(2-) + L-glutamate  (intracellular)
   Genes: MCR_0915
   KEGG R00707

14. acetyl-CoA:L-glutamate N-acetyltransferase, EC 2.1.4.1, 2.3.1.1
   H(+) + CoA + N-acetyl-L-glutamate(2-) ⇌ acetyl-CoA(4-) + L-glutamate  (intracellular)
   Genes: MCR_0115 or MetaCyc_GHBK_117_MONOMER
   KEGG R00259

15. L-Glutamine amidohydrolase, EC 1.4.1.13, 1.4.7.1, 3.5.1.2, 3.5.1.38, 4.3.3.6, 6.3.5.4, 6.3.5.5
   H2O + L-glutamine zwitterion ⇌ NH4(+) + L-glutamate  (intracellular)
   Genes: MCR_1090 or MetaCyc_GHBK_126_MONOMER or MetaCyc_GHBK_1145_MONOMER or MetaCyc_GHBK_1151_MONOMER or MetaCyc_GHBK_1455_MONOMER
   KEGG R00256

16. ATP:L-glutamate 5-phosphotransferase, EC 2.7.2.11
   ATP + L-glutamate ⇌ L-gamma-glutamyl phosphate(2-) + ADP  (intracellular)
   Genes: MetaCyc_GHBK_971_MONOMER
   KEGG R00239

17. L-glutamate-5-semialdehyde:NADP+ 5-oxidoreductase (phosphorylating), EC 1.2.1.41
   H(+) + L-gamma-glutamyl phosphate(2-) + NADPH ⇌ L-glutamic 5-semialdehyde zwitterion + NADP(+) + phosphate  (intracellular)
   KEGG R03313

18. R03314
   H(+) + H2O + (S)-1-pyrroline-5-carboxylate ⇌ L-glutamic 5-semialdehyde zwitterion  (intracellular)
   KEGG R03314

19. L-Proline:NADP+ 5-oxidoreductase, EC 1.5.1.2
   2 H(+) + (S)-1-pyrroline-5-carboxylate + NADPH ⇌ L-proline + NADP(+)  (intracellular)
   Genes: MCR_1610 or MCR_0915 or MetaCyc_GHBK_1655_MONOMER
   KEGG R01251

20. trans-4-Hydroxy-L-proline:NADP+ 5-oxidoreductase, EC 1.5.1.12, 1.5.1.2
   H(+) + H(+) + NADPH + 1-pyrroline-3-hydroxy-5-carboxylate ⇌ NADP(+) + trans-4-hydroxy-L-proline zwitterion  (intracellular)
   Genes: MCR_1610
   KEGG R03293

21. trans-4-Hydroxy-L-proline:NAD+ 5-oxidoreductase, EC 1.5.1.12, 1.5.1.2
   H(+) + H(+) + NADH(2-) + 1-pyrroline-3-hydroxy-5-carboxylate ⇌ NAD(+) + trans-4-hydroxy-L-proline zwitterion  (intracellular)
   Genes: MCR_1610
   KEGG R03291

22. trans-4-Hydroxy-L-proline:(acceptor) oxidoreductase, EC 1.5.-.-, 1.5.1.12, 1.5.99.8
   H(+) + FADH2 + 1-pyrroline-3-hydroxy-5-carboxylate ⇌ trans-4-hydroxy-L-proline zwitterion + FAD  (intracellular)
   Genes: MCR_1610
   KEGG R03295

23. L-Proline:NAD+ 5-oxidoreductase, EC 1.5.1.2, 1.5.99.8
   H(+) + H(+) + NADH(2-) + (S)-1-pyrroline-5-carboxylate ⇌ L-proline + NAD(+)  (intracellular)
   Genes: MCR_1610 or MCR_0915
   KEGG R01248

24. L-1-Pyrroline-3-hydroxy-5-carboxylate:NAD+ oxidoreductase, EC 1.5.1.-, 1.5.1.12
   2 H2O + NAD(+) + 1-pyrroline-3-hydroxy-5-carboxylate ⇌ H(+) + NADH(2-) + 4-hydroxy-L-glutamate(1-)  (intracellular)
   Genes: MCR_0915 or MetaCyc_GHBK_938_MONOMER
   KEGG R04444

25. L-1-Pyrroline-3-hydroxy-5-carboxylate:NADP+ oxidoreductase, EC 1.5.1.12
   2 H2O + NADP(+) + 1-pyrroline-3-hydroxy-5-carboxylate ⇌ H(+) + 4-hydroxy-L-glutamate(1-) + NADPH  (intracellular)
   Genes: MCR_0915
   KEGG R04445

26. L-erythro-4-Hydroxyglutamate:NAD+ oxidoreductase, EC 1.5.1.12, 1.5.99.8
   H2O + L-4-hydroxyglutamate semialdehyde + NAD(+) ⇌ 2 H(+) + NADH(2-) + 4-hydroxy-L-glutamate(1-)  (intracellular)
   Genes: MCR_0915
   KEGG R05051

27. 4-aminobutanal:NAD+ 1-oxidoreductase, EC 1.2.1.-, 1.2.1.19, 1.2.1.3
   H2O + 4-ammoniobutanal + NAD(+) ⇌ 2 H(+) + NADH(2-) + 4-aminobutanoate  (intracellular)
   Genes: MCR_0557
   KEGG R02549

28. 4-Aminobutyraldehyde:NAD+ oxidoreductase, EC 1.2.1.3
   H2O + 4-ammoniobutanal + NADP(+) ⇌ 2 H(+) + 4-aminobutanoate + NADPH  (intracellular)
   Genes: MCR_0557
   KEGG R01986

29. N4-Acetylaminobutanal:NAD+ oxidoreductase, EC 1.2.1.3
   2 H(+) + NADH(2-) + 4-acetamidobutanoate ⇌ 4-acetamidobutanal + H2O + NAD(+)  (intracellular)
   Genes: MCR_0557 or MetaCyc_GHBK_575_MONOMER
   KEGG R05050

30. L-proline:(acceptor) oxidoreductase, EC 1.5.99.8
   H(+) + AH2 + (S)-1-pyrroline-5-carboxylate ⇌ L-proline + an oxidized electron acceptor  (intracellular)
   Genes: MCR_0915 or MCR_1610
   KEGG R01253

31. L-ornithine ammonia-lyase (cyclizing; L-proline-forming), EC 4.3.1.12
   L-ornithinium(1+) ⇌ L-proline + NH4(+)  (intracellular)
   KEGG R00671

32. ATP:carbamate phosphotransferase, EC 2.7.2.2
   2 H(+) + carbamoyl phosphate(2-) + ADP ⇌ CO(2) + NH4(+) + ATP  (intracellular)
   KEGG R00150

33. L-ornithine carboxy-lyase (putrescine-forming), EC 4.1.1.17
   H(+) + L-ornithinium(1+) ⇌ putrescine + CO(2)  (intracellular)
   Genes: MCR_0011 or MetaCyc_GHBK_13_MONOMER
   KEGG R00670

34. carboxyspermidine carboxy-lyase (spermidine-forming), EC 4.1.1.-, 4.1.1.96
   H(+) + carboxyspermidine ⇌ spermidine(3+) + CO(2)  (intracellular)
   Genes: MCR_0902
   KEGG R09081

35. carboxynorspermidine carboxy-lyase (norspermidine-forming), EC 4.1.1.-, 4.1.1.96
   H(+) + carboxynorspermidine ⇌ CO(2) + bis(3-azaniumylpropyl)azanium  (intracellular)
   Genes: MCR_0902
   KEGG R09082

36. 4-Guanidinobutanamide amidohydrolase, EC 3.5.1.4
   H2O + 4-guanidiniumylbutanamide(1+) ⇌ 4-guanidinobutanoic acid zwitterion + NH4(+)  (intracellular)
   Genes: MetaCyc_GHBK_1632_MONOMER
   KEGG R03180

37. N2-Acetyl-L-ornithine:L-glutamate N-acetyltransferase, EC 2.3.1.35
   L-ornithinium(1+) + N-acetyl-L-glutamate(2-) ⇌ N(2)-acetyl-L-ornithine zwitterion + L-glutamate  (intracellular)
   KEGG R02282

38. ATP:N-acetyl-L-glutamate 5-phosphotransferase, EC 2.7.2.8
   ATP + N-acetyl-L-glutamate(2-) ⇌ N-acetyl-L-gamma-glutamyl phosphate(3-) + ADP  (intracellular)
   Genes: MCR_1269 or MetaCyc_GHBK_1296_MONOMER
   KEGG R02649

Subsystem: Arginine and proline metabolism